One subsystem of etl2_transposed_filled_constrained (YahyaFarooqi/AntiGEM), a genome-scale metabolic model of Bacillus subtilis subsp. subtilis str. 168: 8 reactions and 14 genes.
The model file names no subsystems; reactions are grouped by the subsystem or pathway that their identifiers have in BiGG, VMH, KEGG or MetaCyc, so a group may be only a fragment of its pathway.

- FAD + Succinate ⇌ FADH2 + Fumarate in the cytosol. Succinate dehydrogenase (EC 1.3.5.1), encoded by sdhC and sdhA and sdhB.
- Fumarate + H2O ⇌ L-Malate in the cytosol. Fumarase (EC 4.2.1.2), encoded by fumC.
- L-Malate + NAD+ ⇌ H+ + NADH + Oxaloacetate in the cytosol. Malate dehydrogenase (EC 1.1.1.37, 1.1.1.299), encoded by mdh.
- Acetyl-CoA + H2O + Oxaloacetate → Citrate + CoA + H+ in the cytosol. Citrate synthase (EC 2.3.3.16, 2.3.3.1, 2.3.3.3), encoded by citA or citZ.
- Citrate ⇌ Isocitrate in the cytosol. Aconitate hydratase (EC 4.2.1.3), encoded by citB.
- Isocitrate + NADP+ ⇌ 2-Oxoglutarate + CO2 + NADPH in the cytosol. Isocitrate dehydrogenase (NADP) (EC 1.1.1.42), encoded by icd.
- 2-Oxoglutarate + CoA + NAD+ → CO2 + NADH + Succinyl-CoA in the cytosol. 2-Oxogluterate dehydrogenase (EC 1.2.1.52, 2.3.1.61, 1.8.1.4, 1.2.4.2), encoded by odhA and odhB and pdhD.
- ATP + CoA + Succinate ⇌ ADP + Phosphate + Succinyl-CoA in the cytosol. Succinyl-CoA synthetase (ADP-forming) (EC 6.2.1.5), encoded by sucC and sucD.

Subsystem: Citric Acid Cycle